One subsystem of AGORA2 Escherichia coli 99 0713, a genome-scale metabolic model of Escherichia coli 99 0713, version 2.01: 3 reactions and 1 gene.

1. 3-fluorocyclohexadiene-cis,cis-1,2-diol-1-carboxylate:NAD+oxidoreductase (decarboxylating)
   3-Fluorocyclohexadiene-cis,cis-1,2-diol-1-carboxylate + Nicotinamide adenine dinucleotide → 3-Fluorocatechol + Carbon dioxide + Nicotinamide adenine dinucleotide - reduced  (cytosol)
   Genes: WP_000347633.1

2. 4-fluorocyclohexadiene-cis,cis-1,2-diol-1-carboxylate:NAD+oxidoreductase (decarboxylating)
   4-Fluorocyclohexadiene-cis,cis-1,2-diol-1-carboxylate + Nicotinamide adenine dinucleotide ⇌ 4-Fluorocatechol + Carbon dioxide + Nicotinamide adenine dinucleotide - reduced  (cytosol)
   Genes: WP_000347633.1

3. 5-Fluorocyclohexadiene-cis,cis-1,2-diol-1-carboxylate:NAD+oxidoreductase (decarboxylating)
   5-Fluorocyclohexadiene-cis,cis-1,2-diol-1-carboxylate + Nicotinamide adenine dinucleotide ⇌ 4-Fluorocatechol + Carbon dioxide + Nicotinamide adenine dinucleotide - reduced  (cytosol)
   Genes: WP_000347633.1

Subsystem: Fluorobenzoate degradation